One subsystem of filtered-Reactions.tbl (DriesClose/Validation-PaRMMoSaHN), a genome-scale metabolic model of an organism or community that the file does not name: 6 reactions and 5 genes.

reaction | equation | compartment | EC | gene rule | PMID
Acetyl-CoA:acetyl-CoA C-acetyltransferase | 2 Acetyl-CoA <-> CoA + Acetoacetyl-CoA | cytosol | 2.3.1.16, 2.3.1.9 | MAHDIM_08525 or MAHDIM_10125 | -
acetyl-CoA:acetoacetyl-CoA C-acetyltransferase (thioester-hydrolysing, carboxymethyl-forming) | H2O + Acetyl-CoA + Acetoacetyl-CoA -> H+ + CoA + HMG-CoA | cytosol | 2.3.3.10, 4.1.3.5 | MAHDIM_08530 | -
(R)-Mevalonate:NADP+ oxidoreductase (CoA acylating) | 2 H+ + 2 NADPH + HMG-CoA -> 2 NADP + CoA + Mevalonic acid | cytosol | 1.1.1.34 | MAHDIM_08520 | -
Isopentenyl-diphosphate delta3-delta2-isomerase | Isopentenyldiphosphate <-> DMAPP | cytosol | 5.3.3.2 | MAHDIM_02665 | -
butanoyl-CoA:acetyl-CoA C-butanoyltransferase | Acetyl-CoA + Butyryl-CoA <-> CoA + 3-Oxohexanoyl-CoA | cytosol | 2.3.1.9, 2.3.1.16 | MAHDIM_08525 or MAHDIM_10125 | -
Isopentenyl phosphate isomerase | Isopentenyl phosphate <-> DMAP | cytosol | 5.3.3.2 | MAHDIM_02665 | -

Genes: MAHDIM_08525, MAHDIM_10125, MAHDIM_02665, MAHDIM_08530, MAHDIM_08520

Subsystem: mevalonate pathway III (archaea)